Efferocytosis - Pseudomonas putida ND6
KEGG pathway ppi04148
Organism: Pseudomonas putida ND6 (Prokaryotes > Bacteria > other Gammaproteobacteria > Pseudomonas)
Genes are placed on KEGG's reference pathway by orthology. The organism may not use every step.
Class: Cellular Processes > Transport and catabolism

Genes:
- YSA_06812: ornithine decarboxylase [K01581; EC 4.1.1.17]
- YSA_03027: ubiquinol-cytochrome c reductase, iron-sulfur subunit [K00411; EC 7.1.1.8]
